Cardiolipin Biosynthesis CL(18:2(9Z,12Z)/20:3(11Z,14Z,17Z)/18:4(6Z,9Z,12Z,15Z)/20:3(11Z,14Z,17Z)) (PW249878)

Organism: Homo sapiens
Category: Metabolic

Summary
Cardiolipin (CL) is an important component of the inner mitochondrial membrane where it constitutes about 20% of the total lipid composition. It is essential for the optimal function of numerous enzymes that are involved in mitochondrial energy metabolism (Wikipedia). Cardiolipin biosynthesis occurs mainly in the mitochondria, but there also exists an alternative synthesis route for CDP-diacylglycerol that takes place in the endoplasmic reticulum. This second route may supplement this pathway. All membrane-localized enzymes are coloured dark green in the image. First, dihydroxyacetone phosphate (or glycerone phosphate) from glycolysis is used by the cytosolic enzyme glycerol-3-phosphate dehydrogenase [NAD(+)] to synthesize sn-glycerol 3-phosphate. Second, the mitochondrial outer membrane enzyme glycerol-3-phosphate acyltransferase esterifies an acyl-group to the sn-1 position of sn-glycerol 3-phosphate to form 1-acyl-sn-glycerol 3-phosphate (lysophosphatidic acid or LPA). Third, the enzyme 1-acyl-sn-glycerol-3-phosphate acyltransferase converts LPA into phosphatidic acid (PA or 1,2-diacyl-sn-glycerol 3-phosphate) by esterifying an acyl-group to the sn-2 position of the glycerol backbone. PA is then transferred to the inner mitochondrial membrane to continue cardiolipin synthesis. Fourth, magnesium-dependent phosphatidate cytidylyltransferase catalyzes the conversion of PA into CDP-diacylglycerol. Fifth, CDP-diacylglycerol--glycerol-3-phosphate 3-phosphatidyltransferase synthesizes phosphatidylglycerophosphate (PGP). Sixth, phosphatidylglycerophosphatase and protein-tyrosine phosphatase dephosphorylates PGP to form phosphatidylglycerol (PG). Last, cardiolipin synthase catalyzes the synthesis of cardiolipin by transferring a phosphatidyl group from a second CDP-diacylglycerol to PG. It requires a divalent metal cation cofactor.

Reactions among these elements
1. Dihydroxyacetone phosphate + NADH => Glycerol 3-phosphate + NAD; catalysed by Glycerol-3-phosphate dehydrogenase [NAD(+)], cytoplasmic (GPD1)
2. Linoleoyl-CoA + Glycerol 3-phosphate => Coenzyme A + LysoPA(18:2(9Z,12Z)/0:0); catalysed by Glycerol-3-phosphate acyltransferase (GPAM), glycerol-3-phosphate acyltransferase

Proteins
Glycerol-3-phosphate dehydrogenase [NAD(+)], cytoplasmic (GPD1, P21695); 1-Acyl-sn-glycerol-3-phosphate acyltransferase epsilon (AGPAT5, Q9NUQ2); Phosphatidate cytidylyltransferase 2 (CDS2, O95674); CDP-diacylglycerol--glycerol-3-phosphate 3-phosphatidyltransferase, mitochondrial (PGS1, Q32NB8); Phosphatidylglycerophosphatase and protein-tyrosine phosphatase 1 (PTPMT1, Q8WUK0); Cardiolipin synthase (CRLS1, Q9UJA2); Glycerol-3-phosphate acyltransferase

Genes in the diagram
GPAM

Metabolites
Coenzyme A; Cytidine monophosphate; Cytidine triphosphate; Dihydroxyacetone phosphate; Eicosatrienoyl-CoA; Glycerol 3-phosphate; Hydrogen Ion; Linoleoyl-CoA; LysoPA(18:2(9Z,12Z)/0:0); NAD; NADH; PG(16:0/16:0); Phosphate; Pyrophosphate; Water

References
PMID 16678169, PMID 21173190, PMID 22409430, PMID 16460752